6-hydroxymethyl-dihydropterin diphosphate biosynthesis IV (Plasmodium) in Ectocarpus
Subsystem of 16bestgem Ectocarpus sp7, a genome-scale metabolic model of Ectocarpus. It holds 3 reactions and 9 genes.

1. GTP 7,8-8,9-dihydrolase
   GTP + H2O → H+ + formate + 7,8-dihydroneopterin 3'-triphosphate  (cytosol)
   Genes: (Ec_08_006650_2 and Ec_08_006650_1 and Ec_08_006650_3) or (Ec_27_007000_1)

2. RXN-18377
   7,8-dihydroneopterin 3'-triphosphate → 6-(hydroxymethyl)-7,8-dihydropterin + glycolaldehyde triphosphate  (cytosol)
   Genes: Ec_27_003470_2 and Ec_27_003470_3 and Ec_27_003470_1

3. ATP:2-amino-4-hydroxy-6-hydroxymethyl-7,8-dihydropteridine
   6-(hydroxymethyl)-7,8-dihydropterin + ATP → H+ + (7,8-dihydropterin-6-yl)methyl diphosphate + AMP  (cytosol)
   Genes: Ec_12_000230_2 and Ec_12_000230_1